Butanoate metabolism in Limosilactobacillus reuteri
Subsystem of Lactobacillus reuteri strain 609l (Tjmoutinho/Lactobacillus), a genome-scale metabolic model of Limosilactobacillus reuteri. It holds 3 reactions and 2 genes.
The model file names no subsystems; reactions are grouped by the subsystem or pathway that their identifiers have in BiGG, VMH, KEGG or MetaCyc, so a group may be only a fragment of its pathway.

1. (R,R)-Butane-2,3-diol:NAD+ oxidoreductase (rxn02112_c), EC 1.1.1.4
   NAD + BDOH <-> NADH + H+ + ACTN  (cytosol)
   Genes: 1598_._317_._peg_._663

2. (R)-Acetoin racemase (rxn02115_c), EC 5.1.2.4
   ACTN <-> (S)-Acetoin  (cytosol)
   Genes: 1598_._317_._peg_._1533

3. Acetoin:NAD+ oxidoreductase (rxn01685_c), EC 1.1.1.-, 1.1.1.304, 1.1.1.5
   NAD + ACTN <-> NADH + H+ + DTYL  (cytosol)
   Genes: 1598_._317_._peg_._663

Genes: 1598_._317_._peg_._663, 1598_._317_._peg_._1533